Phosphatidylethanolamine Biosynthesis PE(20:3(8Z,11Z,14Z)/15:0) (SMP0015521, PW016393)

Organism: Homo sapiens
Category: Metabolite Pathway / Metabolic

Description:
Phosphatidylethanolamines (PE) are a class of phospholipids that incorporate a phosphoric acid headgroup into a diacylglycerol backbone. They are the second most abundant phospholipid in eukaryotic cell membranes, and contrary to phosphatidylcholine, it is concentrated with phosphatidylserine in the cell membrane's inner leaflet. In Homo sapiens, there exist two phosphatidylethanolamine biosynthesis pathways. In the visualization, all enzymes that are dark green in colour are membrane-localized. The first pathway synthesizes phosphatidylethanolamine from ethanolamine via the Kennedy pathway. First, the cytosol-localized enzyme choline/ethanolamine kinase catalyzes the conversion of choline into phosphocholine. Second, choline-phosphate cytidylyltransferase, localized to the endoplasmic reticulum membrane, catalyzes the conversion of phosphocholine to CDP-choline. Last, choline/ethanolaminephosphotransferase catalyzes phosphatidylcholine biosynthesis from CDP-choline. It requires either magnesium or manganese ions as cofactors. Phosphatidylethanolamine is also synthesized from phosphatidylserine at the mitochondrial inner membrane by phosphatidylserine decarboxylase. Phosphatidylserine, itself, is synthesized using a base-exchange reaction with phosphatidylcholine. This reaction is catalyzed by phosphatidylserine synthase which is located in the endoplasmic reticulum membrane.

Steps:
1. PC(20:3(8Z,11Z,14Z)/15:0) + L-Serine => PS(20:3(8Z,11Z,14Z)/15:0) + Choline; catalysed by Phosphatidylserine synthase 1 (PTDSS1); EC 2.7.8.-
2. PS(20:3(8Z,11Z,14Z)/15:0) => PE(20:3(8Z,11Z,14Z)/15:0) + Carbon dioxide; catalysed by Phosphatidylserine decarboxylase proenzyme (PISD)
3. Ethanolamine + Adenosine triphosphate => Adenosine diphosphate + Hydrogen Ion + O-Phosphoethanolamine; catalysed by Choline kinase alpha (CHKA); EC 2.7.1.82
4. Cytidine triphosphate + O-Phosphoethanolamine => CDP-Ethanolamine + Pyrophosphate; catalysed by Ethanolamine-phosphate cytidylyltransferase (PCYT2); EC 2.7.7.14
5. CDP-Ethanolamine + DG(20:3(8Z,11Z,14Z)/15:0/0:0) => Cytidine monophosphate + PE(20:3(8Z,11Z,14Z)/15:0); catalysed by Choline/ethanolaminephosphotransferase 1 (CEPT1)

Linked pathways:
Phosphatidylcholine Biosynthesis via PC(20:3(8Z,11Z,14Z)/15:0)

Proteins:
Phosphatidylserine synthase 1 (PTDSS1, P48651); Phosphatidylserine decarboxylase proenzyme (PISD, Q9UG56); Ethanolamine-phosphate cytidylyltransferase (PCYT2, Q99447); Choline/ethanolaminephosphotransferase 1 (CEPT1, Q9Y6K0); Choline kinase alpha (CHKA, P35790)

Metabolites:
Adenosine diphosphate; Adenosine triphosphate; CDP-Ethanolamine; Carbon dioxide; Choline; Cytidine monophosphate; Cytidine triphosphate; DG(20:3(8Z,11Z,14Z)/15:0/0:0); Ethanolamine; Hydrogen Ion; L-Serine; O-Phosphoethanolamine; PC(20:3(8Z,11Z,14Z)/15:0); PE(20:3(8Z,11Z,14Z)/15:0); PS(20:3(8Z,11Z,14Z)/15:0); Pyrophosphate

References:
PMID 22791820, PMID 10893425, PMID 19915674, PMID 1618328, PMID 16554811, PMID 15489334, PMID 9083101, PMID 14702039